Fructose and mannose metabolism in Staphylococcus aureus M0329
Subsystem of AGORA2 Staphylococcus aureus M0329, a genome-scale metabolic model of Staphylococcus aureus M0329, version 2.01. It holds 6 reactions and 6 genes.

reaction | equation | compartment | EC | gene rule | PMID
FBA2: D-Fructose 1-Phosphate D-Glyceraldehyde-3-Phosphate-Lyase | D-Fructose 1-phosphate <=> Dihydroxyacetone phosphate + D-Glyceraldehyde | cytosol | 4.1.2.13 | SYI_RS14925 | -
HEX4: Hexokinase (D-Mannose:ATP) | ATP + D-Mannose => ADP + proton + D-Mannose 6-phosphate | cytosol | 2.7.1.1, 2.7.1.7 | - | -
MAN6PI: Mannose-6-Phosphate Isomerase | D-Mannose 6-phosphate <=> D-Fructose 6-phosphate | cytosol | 5.3.1.8 | SYI_RS17455 or SYI_RS15015 | -
M1PD: mannitol-1-phosphate 5-dehydrogenase | D-Mannitol 1-phosphate + Nicotinamide adenine dinucleotide <=> D-Fructose 6-phosphate + proton + Nicotinamide adenine dinucleotide - reduced | cytosol | 1.1.1.17 | SYI_RS15070 | -
PMANM: Phosphomannomutase | D-Mannose 1-phosphate <=> D-Mannose 6-phosphate | cytosol | 5.4.2.8 | SYI_RS16705 | -
HEX7: Hexokinase (D-Fructose:ATP) | ATP + D-Fructose => ADP + D-Fructose 6-phosphate + proton | cytosol | 2.7.1.1, 2.7.1.4 | SYI_RS14490 | -